ModelinRefCondition_asn_L_c (bgoli/cbmpy-dev): Pentose phosphate pathway
Organism: an organism or community that the file does not name
12 reactions.
The model file names no subsystems; reactions are grouped by the subsystem or pathway that their identifiers have in BiGG, VMH, KEGG or MetaCyc, so a group may be only a fragment of its pathway.

1. beta-D-Glucose-6-phosphate_NADP+ 1-oxoreductase, EC 1.1.1.363, 1.1.1.49
   D-Glucose 6-phosphate + NADP+ => H+ + NADPH + 6-phospho-D-glucono-1,5-lactone  (cytosol)

2. 6-phosphogluconolactonase, EC 3.1.1.31
   H2O + 6-phospho-D-glucono-1,5-lactone => H+ + 6-Phospho-D-gluconate  (cytosol)

3. phosphogluconate dehydrogenase, EC 1.1.1.351, 1.1.1.44
   NADP+ + 6-Phospho-D-gluconate => CO2 + NADPH + D-Ribulose 5-phosphate  (cytosol)

4. ribose-5-phosphate isomerase, EC 5.3.1.6
   alpha-D-Ribose 5-phosphate <=> D-Ribulose 5-phosphate  (cytosol)

5. ribulose 5-phosphate 3-epimerase, EC 5.1.3.1
   D-Ribulose 5-phosphate <=> D-Xylulose 5-phosphate  (cytosol)

6. transketolase, EC 2.2.1.1
   alpha-D-Ribose 5-phosphate + D-Xylulose 5-phosphate <=> Glyceraldehyde 3-phosphate + Sedoheptulose 7-phosphate  (cytosol)

7. transaldolase, EC 2.2.1.2
   Glyceraldehyde 3-phosphate + Sedoheptulose 7-phosphate <=> D-Erythrose 4-phosphate + D-Fructose 6-phosphate  (cytosol)

8. Sedoheptulose 1,7-bisphosphate D-glyceraldehyde-3-phosphate-lyase, EC 4.1.2, 4.1.2.13
   Sedoheptulose 1,7-bisphosphate <=> D-Erythrose 4-phosphate + Dihydroxyacetone phosphate  (cytosol)

9. transketolase(2), EC 2.2.1.1
   D-Erythrose 4-phosphate + D-Xylulose 5-phosphate <=> Glyceraldehyde 3-phosphate + D-Fructose 6-phosphate  (cytosol)

10. phosphofructokinase (s7p), EC 2.7.1, 2.7.1.11
   ATP + Sedoheptulose 7-phosphate => ADP + H+ + Sedoheptulose 1,7-bisphosphate  (cytosol)

11. sedoheptulose-bisphosphatase, EC 3.1.3.11, 3.1.3.37
   H2O + Sedoheptulose 1,7-bisphosphate => Phosphate + Sedoheptulose 7-phosphate  (cytosol)

12. glucose 6-phosphate dehydrogenase
   D-Glucose 6-phosphate + NADP+ => H+ + NADPH + 6-phospho-D-glucono-1,5-lactone  (cytosol)